SRR9220469.asm1 (Gibbons-Lab/2021_microbiome_course_data): Galactose metabolism
Organism: an organism or community that the file does not name
3 reactions and 2 genes.
The model file names no subsystems; reactions are grouped by the subsystem or pathway that their identifiers have in BiGG, VMH, KEGG or MetaCyc, so a group may be only a fragment of its pathway.

1. Galactose-6-phosphate isomerase
   D-Galactose 6-phosphate ⇌ D-Tagatose 6-phosphate  (cytosol)

2. Galactose 1 phosphate uridylyltransferase, EC 2.7.7.10, 2.7.7.64
   Alpha-D-Galactose 1-phosphate + H+ + UTP ⇌ Diphosphate + UDPgalactose  (cytosol)
   Genes: k141_6_56

3. Raffinose galactohydrolase, EC 3.2.1.22
   H2O + Raffinose → D-Galactose + Sucrose  (cytosol)
   Genes: k141_10_10